AGORA2 Blautia nov ERR2221279: Unassigned
Organism: Blautia nov ERR2221279
4 reactions and 6 genes.

1. Oxaloacetate Decarboxylase, EC 1.1.1.38, 1.1.1.40, 4.1.1.-, 4.1.1.3
   H+ + Oxaloacetate => CO2 + Pyruvate  (cytosol)
   Genes: ERR2221279.contigs.RAST.CDS.5260 or (ERR2221279.contigs.RAST.CDS.4875 or ERR2221279.contigs.RAST.CDS.5259)
   KEGG R00219; MetaNetX MNXR102097

2. ATP:(R)-Glycerate 3-Phosphotransferase Ec:2.7.1.31
   ATP + D-glycerate => 3-Phospho-D-glycerate + ADP + H+  (cytosol)
   Genes: ERR2221279.contigs.RAST.CDS.4929
   MetaNetX MNXR2756

3. Isocitrate:NADP+ Oxidoreductase (Decarboxylating) Ec:1.1.1.42
   Isocitrate + NADP+ <=> oxalatosuccinate(3-) + H+ + NADPH  (cytosol)
   Genes: ERR2221279.contigs.RAST.CDS.5423 or ERR2221279.contigs.RAST.CDS.1447
   KEGG R01899; MetaNetX MNXR105340

4. Oxalosuccinate:NADP+ Oxidoreductase (Decarboxylating) Ec:1.1.1.42
   oxalatosuccinate(3-) + H+ => 2-Oxoglutarate + CO2  (cytosol)
   Genes: ERR2221279.contigs.RAST.CDS.5423 or ERR2221279.contigs.RAST.CDS.1447
   KEGG R00268; MetaNetX MNXR105305

Genes: ERR2221279.contigs.RAST.CDS.5260, ERR2221279.contigs.RAST.CDS.4875, ERR2221279.contigs.RAST.CDS.5259, ERR2221279.contigs.RAST.CDS.5423, ERR2221279.contigs.RAST.CDS.1447, ERR2221279.contigs.RAST.CDS.4929